reduced_model_S24 (LewisLabUCSD/iCHO3K): PROPANOATE METABOLISM
Organism: an organism or community that the file does not name
7 reactions and 13 genes.

- NAD+ + 3-hydroxypropanoate → H+ + NADH + malonate semialdehyde in the mitochondrion. 3-hydroxypropionate dehydrogenase (EC 1.1.1.59), no gene assigned.
- CoA + NAD+ + malonate semialdehyde → acetyl-coa + NADH + co2 in the mitochondrion. methylmalonate-semialdehyde dehydrogenase (malonic semialdehyde), mitochondrial (EC 1.2.1, 1.2.1.18, 1.2.1.27), encoded by Aldh6a1.
- NAD+ + 2 hydroxybutyrate c4h7o3 ⇌ H+ + NADH + 2-oxobutanoate in the cytosol. 2-Hydroxybutyrate:NAD+ oxidoreductase (EC 1.1.1.27), encoded by Ldha or Ldhb or Uevld or Ldhd or LOC100770821 or LOC100751672.
- atp c10h12n5o13p3 + CoA + propionate (n-c3:0) → phosphate + adp c10h12n5o10p2 + propanoyl-coa in the cytosol. acetate-CoA ligase (ADP-forming) (EC 6.2.1.13), encoded by Acss2.
- atp c10h12n5o13p3 + CoA + propionate (n-c3:0) → amp c10h12n5o7p + diphosphate + propanoyl-coa in the cytosol. acetyl-CoA synthase (propionate) (EC 6.2.1.17), encoded by Aacs or Acss2.
- H+ + acetoacetate → co2 + Acetone in the mitochondrion. Acetoacetate decarboxylation (irreversible), mitochondrial (EC 4.1.1.4), no gene assigned.
- FAD + propanoyl-coa → FADH2 + acryloyl-coa(4-) in the mitochondrion. Propanoyl-CoA:FAD 2,3-oxidoreductase, mitochondrial (EC 1.3.8.7), encoded by Acad8 or Acad9 or Acads or Acadsb.